Vitamin B6 metabolism - Exiguobacterium sp. Helios
KEGG pathway exh00750
Organism: Exiguobacterium sp. Helios (Prokaryotes > Bacteria > Bacilli > Exiguobacterium)
Derived from the reference map by orthology, which does not show that the pathway is active here.
Only part of this genome's gene assignments is listed here.
Class: Metabolism > Metabolism of cofactors and vitamins

## Reactions
  2-Oxo-3-hydroxy-4-phosphobutanoate <=> O-Phospho-4-hydroxy-L-threonine. O-Phospho-4-hydroxy-L-threonine + 2-Oxoglutarate <=> 2-Oxo-3-hydroxy-4-phosphobutanoate + L-Glutamate (R05085, EC 2.6.1.52). Catalysed by phosphoserine aminotransferase: serC (HNY42_10230).
  D-Ribose 5-phosphate + D-Glyceraldehyde 3-phosphate + L-Glutamine => Pyridoxal phosphate. D-Ribose 5-phosphate + D-Glyceraldehyde 3-phosphate + L-Glutamine <=> Pyridoxal phosphate + L-Glutamate + 3 H2O + Orthophosphate (R10089, EC 4.3.3.6). Catalysed by pyridoxal 5'-phosphate synthase pdxS subunit: pdxS (HNY42_01345); pyridoxal 5'-phosphate synthase pdxT subunit: pdxT (HNY42_01350).

## Modules complete in this genome
  Pyridoxal phosphate biosynthesis, R5P + glyceraldehyde-3P + glutamine => pyridoxal-P (M00916)
